One subsystem of iYL1228 strain model KP5649, a genome-scale metabolic model of Klebsiella pneumoniae strain KP5649: 20 reactions and 27 genes.

1. Trans-aconitate methyltransferase, EC 2.1.1.144
   Trans-Aconitate + S-Adenosyl-L-methionine => E-3-carboxy-2-pentenedioate 6-methyl ester + S-Adenosyl-L-homocysteine  (cytosol)
   Genes: KPN_01646

2. Apolipoprotein N-acyltransferase (phosphatidylethanolamine, periplasm)
   Applipoprotein + Phosphatidylethanolamine (dihexadecanoyl, n-C16:0) => 2-Acyl-sn-glycero-3-phosphoethanolamine (n-C16:0) + Lipoprotein  (periplasm)
   Genes: lpp [KPN_02134] and lnt [KPN_00682]

3. Apolipoprotein N-acyltransferase (phosphatidylglycerol, periplasm)
   Applipoprotein + Phosphatidylglycerol (dihexadecanoyl, n-C16:0) => 2-Acyl-sn-glycero-3-phosphoglycerol (n-C16:0) + Lipoprotein  (periplasm)
   Genes: lpp [KPN_02134] and lnt [KPN_00682]

4. Betaine-aldehyde dehydrogenase, EC 1.2.1.8
   Betaine aldehyde + H2O + NAD+ => Glycine betaine + 2 H+ + NADH  (cytosol)
   Genes: KPN_00585

5. Betaine-aldehyde dehydrogenase, EC 1.2.1.8
   Betaine aldehyde + H2O + NADP+ => Glycine betaine + 2 H+ + NADPH  (cytosol)
   Genes: KPN_00585

6. Catalase, EC 1.11.1.21, 1.11.1.6
   2 Hydrogen peroxide => 2 H2O + O2  (cytosol)
   Genes: katE [KPN_01236] or KPN_01819

7. Cyanide sulfurtransferase, EC 2.8.1.1
   Hydrogen cyanide + Thiosulfate => H+ + Sulfite + Thiocyanate  (cytosol)
   Genes: glpE [KPN_03791]

8. DsbA protein reoxidation reaction (aerobic)
   Periplasmic protein disulfide isomerase I (reduced) [periplasm] + Ubiquinone-8 [cytosol] => Periplasmic protein disulfide isomerase I (oxidized) [periplasm] + Ubiquinol-8 [cytosol]
   Genes: dsbA [KPN_04170] and dsbB [KPN_02313]

9. DsbA protein reoxidation reaction (anaerobic)
   Periplasmic protein disulfide isomerase I (reduced) [periplasm] + Menaquinone 8 [cytosol] => Periplasmic protein disulfide isomerase I (oxidized) [periplasm] + Menaquinol 8 [cytosol]
   Genes: dsbA [KPN_04170] and dsbB [KPN_02313]

10. DsbC:glutathione thiotransferase
   Protein disulfide isomerase II (oxidized) + 2 Reduced glutathione => Protein disulfide isomerase II (reduced) + Oxidized glutathione  (periplasm)
   Genes: dsbC [KPN_03321]

11. DsbD reductase
   Fused thiol:disulfide interchange protein (oxidized) + Reduced thioredoxin => Fused thiol:disulfide interchange protein (reduced) + Oxidized thioredoxin  (cytosol)
   Genes: (dsbD [KPN_04526] and trxA [KPN_04282]) or (dsbD [KPN_04526] and trxC [KPN_02905])

12. DsbG:glutathione thiotransferase
   Periplasmic disulfide isomerase/thiol-disulphide oxidase (oxidized) + 2 Reduced glutathione => Periplasmic disulfide isomerase/thiol-disulphide oxidase (reduced) + Oxidized glutathione  (periplasm)
   Genes: dsbG [KPN_00649]

13. Flavodoxin reductase (NADPH), EC 1.19.1.1, 1.19.1.
   Flavodoxin (oxidized) - obsolete + H+ + NADPH => Flavodoxin (reduced) - obsolete + NADP+  (cytosol)
   Genes: fpr [KPN_04002] and fldB [KPN_03323]

14. Glutaredoxin reductase, EC 1.8.4.2
   Glutaredoxin (oxidized) + 2 Reduced glutathione => Glutaredoxin (reduced) + Oxidized glutathione  (cytosol)
   Genes: ydhD [KPN_01992] or grxC [KPN_03954] or grxA [KPN_00880]

15. HCO3 equilibration reaction, EC 4.2.1.1
   CO2 + H2O <=> H+ + Bicarbonate  (cytosol)
   Genes: KPN_02014 or yadF [KPN_00134]

16. Phosphonate hydrogenase (periplasm)
   H2O + Phosphonate => Hydrogen + Phosphate  (periplasm)
   Genes: phoA [KPN_00327]

17. Selenophosphate synthase, EC 2.7.9.3
   ATP C10H12N5O13P3 + H2O + Selenide => AMP C10H12N5O7P + Phosphate + Selenophosphate  (cytosol)
   Genes: selD [KPN_01207]

18. Superoxide dismutase, EC 1.15.1.1
   2 H+ + 2 Superoxide anion => Hydrogen peroxide + O2  (cytosol)
   Genes: sodA [KPN_04217] or sodB [KPN_01994]

19. Superoxide dismutase, EC 1.15.1.1
   2 H+ + 2 Superoxide anion => Hydrogen peroxide + O2  (periplasm)
   Genes: sodC [KPN_01985]

20. Hydrogen peroxide reductase (thioredoxin), EC 1.11.1.15, 1.11.1.16
   Hydrogen peroxide + Reduced thioredoxin => 2 H2O + Oxidized thioredoxin  (cytosol)
   Genes: (bcp [KPN_02814] and trxC [KPN_02905]) or (bcp [KPN_02814] and trxA [KPN_04282])

Subsystem: Unassigned